One subsystem of EMBL GEMs Lactobacillus agilis La3, a genome-scale metabolic model of Lactobacillus agilis La3: 17 reactions and 9 genes.
The model file names no subsystems; reactions are grouped by the subsystem or pathway that their identifiers have in BiGG, VMH, KEGG or MetaCyc, so a group may be only a fragment of its pathway.

reaction | equation | compartment | EC | gene rule | PMID
Homoserine O trans acetylase | Acetyl-CoA + L-Homoserine ⇌ CoA + O Acetyl L homoserine | cytosol | 2.3.1.31 | WP_094127631.1 or WP_094127633.1 | -
O acetylhomoserine  thiol  lyase | Hydrogen sulfide + O Acetyl L homoserine → Acetate + H+ + L-Homocysteine | cytosol | 2.5.1.49 | WP_094127633.1 | -
Adenosylhomocysteinase | S-Adenosyl-L-homocysteine + H2O ⇌ Adenosine + L-Homocysteine | cytosol | 3.3.1.1 | - | -
Cystathionine beta synthase | L-Homocysteine + L-Serine → L-Cystathionine + H2O | cytosol | 4.2.1.22 | - | -
Cystathionine b-lyase | L-Cystathionine + H2O → L-Homocysteine + Ammonium + Pyruvate | cytosol | 4.4.1.8 | WP_094130580.1 | -
Homocysteine S-methyltransferase | S-Adenosyl-L-methionine + L-Homocysteine → S-Adenosyl-L-homocysteine + H+ + L-Methionine | cytosol | 2.1.1.10 | WP_094130940.1 | -
S-adenosylhomocysteine nucleosidase | S-Adenosyl-L-homocysteine + H2O → Adenine + S-Ribosyl-L-homocysteine | cytosol | 3.2.2.9 | WP_094129915.1 | -
S-ribosylhomocysteine cleavage enzyme | S-Ribosyl-L-homocysteine → 4,5-dihydroxy-2,3-pentanedione + L-Homocysteine | cytosol | 4.4.1.21 | N4597_RS02580 or WP_094128458.1 | -
4,5-dihydroxy-2,3-pentanedione cyclization (spontaneous) | 4,5-dihydroxy-2,3-pentanedione → H2O + 4-hydroxy-5-methyl-3(2H)-furanone | cytosol | - | none (spontaneous) | -
Homocysteine Methyltransferase | L-Homocysteine + S-Methyl-L-methionine → H+ + 2 L-Methionine | cytosol | 2.1.1.10 | WP_094130940.1 | -
Methionine adenosyltransferase | ATP + H2O + L-Methionine → S-Adenosyl-L-methionine + Phosphate + Diphosphate | cytosol | 2.5.1.6 | WP_094128336.1 | -
Methionine oxidation (spontaneous) | Hydrogen peroxide + L-Methionine → H2O + L-Methionine Sulfoxide | cytosol | - | none (spontaneous) | -
L-methionine-S-oxide reductase | L-Methionine Sulfoxide + Reduced thioredoxin → H2O + L-Methionine + Oxidized thioredoxin | cytosol | 1.8.4.14 | WP_089144830.1 | -
Methionine oxidation 2 (spontaneous) | Hydrogen peroxide + L-Methionine → H2O + L-methionine-R-sulfoxide | cytosol | - | none (spontaneous) | -
L-methionine-R-sulfoxide reductase | L-methionine-R-sulfoxide + Reduced thioredoxin → H2O + L-Methionine + Oxidized thioredoxin | cytosol | 1.8.4.14 | WP_089144830.1 | -
Homoserine O-succinyltransferase | L-Homoserine + Succinyl-CoA → CoA + O-Succinyl-L-homoserine | cytosol | 2.3.1.46 | WP_094127631.1 | -
O-succinylhomoserine lyase (H2S) | Hydrogen sulfide + O-Succinyl-L-homoserine → H+ + L-Homocysteine + Succinate | cytosol | 2.5.1.48 | WP_094127633.1 | -

Subsystem: Methionine Metabolism